Organism: Saccharomyces cerevisiae S288C
Source: YMDB

Reactions of these enzymes among the pathway's metabolites
1. PA(16:0/16:1(9Z)) + Hydrogen Ion + Cytidine triphosphate => Pyrophosphate + CDP-DG(16:0/16:1(9Z)); enzyme: Phosphatidate cytidylyltransferase (CDS1), Phosphatidate cytidylyltransferase, mitochondrial (TAM41)
2. CDP-DG(16:0/16:1(9Z)) + Glycerol 3-phosphate => PGP(16:0/16:1(9Z)) + Hydrogen Ion + Cytidine monophosphate; enzyme: CDP-diacylglycerol--glycerol-3-phosphate 3-phosphatidyltransferase (PGS1)
3. PGP(16:0/16:1(9Z)) + Water => Phosphate + PG(16:0/16:1(9Z)); enzyme: Phosphatidylglycerophosphatase GEP4, mitochondrial (GEP4)
4. PG(16:0/16:1(9Z)) + CDP-DG(16:1(9Z)/22:1(9Z)) => Cytidine monophosphate + Hydrogen Ion + CL(16:0/16:1(9Z)/16:1(9Z)/22:1(9Z)); enzyme: Cardiolipin synthase (CRD1)
5. CL(16:0/16:1(9Z)/16:1(9Z)/22:1(9Z)) => 1-MLCL(0:0/16:0/16:0/16:0); enzyme: Cld1p (N1P9W4)
6. 2-MLCL(16:0/16:0/16:0/0:0) => CL(16:0/16:1(9Z)/16:1(9Z)/22:1(9Z)); enzyme: Taz1p (N1NWI7)

Proteins
Probable 1-acyl-sn-glycerol-3-phosphate acyltransferase (SLC1, YDL052C, P33333); Glycerol-3-phosphate O-acyltransferase 1 (GPT1, YBL011W, P32784); Glycerol-3-phosphate O-acyltransferase 2 (GPT2, YKR067W, P36148); Lysophospholipid acyltransferase (ALE1, YOR175C, Q08548); CDP-diacylglycerol--glycerol-3-phosphate 3-phosphatidyltransferase (PGS1, YCL004W, P25578); Phosphatidate cytidylyltransferase (CDS1, YBR029C, P38221); Cardiolipin synthase (CRD1, YDL142C, Q07560); Lipase 5 (TGL5, YOR081C, Q12043); Lipase 4 (TGL4, YKR089C, P36165); Phosphatidylglycerophosphatase GEP4, mitochondrial (GEP4, YHR100C, P38812); Taz1p (N1NWI7); Cld1p (N1P9W4); Mitochondrial distribution and morphology protein 35 (MDM35, YKL053C-A, O60200); Mitochondrial distribution and morphology protein 10 (MDM10, YAL010C, P18409); Maintenance of mitochondrial morphology protein 1 (MMM1, YLL006W, P41800); Mitochondrial distribution and morphology protein 34 (MDM34, YGL219C, P53083); Phosphatidate cytidylyltransferase, mitochondrial (TAM41, YGR046W, P53230); Protein UPS1, mitochondrial (UPS1, YLR193C, Q05776); Lysophosphatidic acid:oleoyl-CoA acyltransferase 1 (LOA1, YPR139C, Q06508); Mitochondrial distribution and morphology protein 12 (MDM12, YOL009C, Q92328)

Metabolites
Coenzyme A; Glycerol 3-phosphate; Pyrophosphate; LPA(16:0/0:0); Cytidine triphosphate; Palmityl-CoA; Dihydroxyacetone phosphate; Cytidine monophosphate; NADPH; NADP; hexadec-2-enoyl-CoA; palmitoyl-CoA; hydron; water; phosphate; PA(16:0/16:1(9Z)); PG(16:0/16:1(9Z)); CL(16:0/16:1(9Z)/16:1(9Z)/22:1(9Z)); 1-MLCL(0:0/16:0/16:0/16:0); 2-MLCL(16:0/16:0/16:0/0:0); CDP-DG(16:0/16:1(9Z)); CDP-DG(16:1(9Z)/22:1(9Z)); PGP(16:0/16:1(9Z)); Glycerone phosphate

Pathway: Cardiolipin Biosynthesis CL(16:0/16:1(9Z)/16:1(9Z)/22:1(9Z)) (PW012548)